Nucleotide Metabolism in an organism or community that the file does not name
Subsystem of SRR9219885.asm1 (Gibbons-Lab/2021_microbiome_course_data), a genome-scale metabolic model of an organism or community that the file does not name. It holds 47 reactions and 18 genes.
The model file names no subsystems; reactions are grouped by the subsystem or pathway that their identifiers have in BiGG, VMH, KEGG or MetaCyc, so a group may be only a fragment of its pathway.

1. Adenylate kinase (Inorganic triphosphate) (ADK2), EC 2.7.4.3
   AMP + Inorganic triphosphate <-> ADP + Diphosphate  (cytosol)
   Genes: k141_250_6
   MetaNetX MNXR95451

2. Adenylate kinase (Inorganic triphosphate) (ADK2_1)
   AMP + Inorganic triphosphate <-> ADP + Diphosphate  (cytosol)
   Genes: k141_250_6

3. NCAIR synthetase and NCAIR mutase (AIRC4)
   5-amino-1-(5-phospho-D-ribosyl)imidazole + ATP + Bicarbonate -> 5-amino-1-(5-phospho-D-ribosyl)imidazole-4-carboxylate + ADP + H+ + Phosphate  (cytosol)
   Genes: k141_143_10 and k141_143_11

4. ATP pyridoxal 5'-phosphotransferase (ATPX5P)
   ATP + Pyridoxamine -> ADP + Pyridoxamine 5'-phosphate + H+  (cytosol)
   Genes: k141_237_6

5. Carbamate kinase (CBMKr2)
   ATP + CO2 + Ammonium -> ADP + Carbamoyl phosphate + 2 H+  (cytosol)
   Genes: k141_91_65

6. Aspartate carbamoyltransferase (ASPCT_2)
   L-Aspartate + Carbamoyl phosphate -> N-Carbamoyl-L-aspartate + H+ + Phosphate  (cytosol)
   Genes: k141_221_6

7. DTTP cytidine 5'-phosphotransferase (CDDTPP)
   Cytidine + DTTP <-> CMP + DTDP + H+  (cytosol)
   Genes: k141_211_25

8. CTP synthase  NH3 (CTPS1), EC 6.3.4.2
   ATP + Ammonium + UTP -> ADP + CTP + 2 H+ + Phosphate  (cytosol)
   Genes: k141_255_96
   Rhea 16597, 16598; KEGG R00571; MetaNetX MNXR96944

9. Cytidine kinase (ATP) (CYTDK1_1)
   ATP + Cytidine -> ADP + CMP + H+  (cytosol)
   Genes: k141_211_25

10. Cytidine kinase (GTP) (CYTDK2_1)
   Cytidine + GTP -> CMP + GDP + H+  (cytosol)
   Genes: k141_211_25

11. Cytidylate kinase (dCMP,dGTP) (CYTK11_1)
   Cytidine + DGTP <-> CMP + DGDP + H+  (cytosol)
   Genes: k141_211_25

12. DATP cytidine 5'-phosphotransferase (DACTPP)
   Cytidine + DATP -> CMP + DADP + H+  (cytosol)
   Genes: k141_211_25

13. DATP uridine 5'-phosphotransferase (DAUPP)
   DATP + Uridine -> DADP + UMP + H+  (cytosol)
   Genes: k141_211_25

14. DCTP cytidine 5'-phosphotransferase (DCPP)
   Cytidine + DCTP -> CMP + DCDP + H+  (cytosol)
   Genes: k141_211_25

15. DGTP uridine 5'-phosphotransferase (DGUPP)
   DGTP + Uridine -> DGDP + UMP + H+  (cytosol)
   Genes: k141_211_25

16. Dihydoorotic acid dehydrogenase NAD (DHORD6)
   (S)-Dihydroorotate + Nicotinamide adenine dinucleotide -> H+ + Nicotinamide adenine dinucleotide - reduced + Orotate  (cytosol)
   Genes: k141_254_181

17. Deoxyribokinase (DRBK_1)
   ATP + Deoxyribose -> 2-Deoxy-D-ribose 5-phosphate + ADP + H+  (cytosol)
   Genes: k141_68_6

18. DTTP uridine 5'-phosphotransferase (DTUPP)
   DTTP + Uridine -> DTDP + UMP + H+  (cytosol)
   Genes: k141_211_25

19. DUTP cytidine 5'-phosphotransferase (DUCYTP)
   Cytidine + DUTP -> CMP + DUDP + H+  (cytosol)
   Genes: k141_211_25

20. DUTP diphosphatase (DUTPDP_1)
   DUTP + H2O -> DUMP + Diphosphate + H+  (cytosol)
   Genes: k141_287_26

21. 5'-nucleotidase (dUMP) (NTD1_1)
   DUMP + H2O -> Deoxyuridine + Phosphate  (cytosol)
   Genes: k141_2_46

22. Deoxyuridine phosphorylase (DURIPP_1)
   Deoxyuridine + Phosphate <-> 2-Deoxy-D-ribose 1-phosphate + Uracil  (cytosol)
   Genes: k141_186_28 or k141_186_30

23. Purine-nucleoside phosphorylase (Deoxyadenosine) (PUNP2_1)
   Deoxyadenosine + Phosphate <-> 2-Deoxy-D-ribose 1-phosphate + Adenine  (cytosol)
   Genes: k141_186_28

24. Purine-nucleoside phosphorylase (Deoxyguanosine) (PUNP4_1)
   Deoxyguanosine + Phosphate <-> 2-Deoxy-D-ribose 1-phosphate + Guanine  (cytosol)
   Genes: k141_186_28

25. Purine-nucleoside phosphorylase (Deoxyinosine) (PUNP6_1)
   Deoxyinosine + Phosphate <-> 2-Deoxy-D-ribose 1-phosphate + Hypoxanthine  (cytosol)
   Genes: k141_186_28

26. Purine-nucleoside phosphorylase (Inosine) (PUNP5_1)
   Inosine + Phosphate <-> Hypoxanthine + Alpha-D-Ribose 1-phosphate  (cytosol)
   Genes: k141_186_28

27. Purine-nucleoside phosphorylase (Adenosine) (PUNP1_1)
   Adenosine + Phosphate <-> Adenine + Alpha-D-Ribose 1-phosphate  (cytosol)
   Genes: k141_186_28

28. Purine-nucleoside phosphorylase (Xanthosine) (PUNP7_1)
   Phosphate + Xanthosine <-> Alpha-D-Ribose 1-phosphate + Xanthine  (cytosol)
   Genes: k141_186_28

29. Pyrimidine-nucleoside phosphorylase (cytosine) (PYNP1_1)
   Cytidine + Phosphate <-> Cytosine + Alpha-D-Ribose 1-phosphate  (cytosol)
   Genes: k141_186_30

30. DUTP uridine 5'-phosphotransferase (DUUPP)
   DUTP + Uridine -> DUDP + UMP + H+  (cytosol)
   Genes: k141_211_25

31. Glutamyl-tRNA synthetase (GLUTRS_3)
   ATP + L-Glutamate + TRNA (Glu) -> AMP + L-Glutamyl-tRNA(Glu) + Diphosphate  (cytosol)
   Genes: k141_256_1

32. 5-Methylcytosine aminohydrolase (MCSNAH), EC 3.5.4.1
   5-Methylcytosine + H2O + H+ -> Ammonium + Thymine  (cytosol)
   Genes: k141_272_40
   Rhea 30759, 30760; KEGG R01411; MetaNetX MNXR101425

33. Nucleoside triphosphate pyrophosphorylase (ditp) (NTPP10_1)
   DITP(4-) + H2O -> DIMP C10H12N4O7P + Diphosphate + H+  (cytosol)
   Genes: k141_23_19

34. Nucleoside triphosphate pyrophosphorylase (xtp) (NTPP11_1)
   H2O + XTP -> Diphosphate + Xanthosine 5'-phosphate + H+  (cytosol)
   Genes: k141_23_19

35. Nucleoside triphosphate pyrophosphorylase (dgtp) (NTPP1_1)
   DGTP + H2O -> DGMP + Diphosphate + H+  (cytosol)
   Genes: k141_23_19

36. Nucleoside triphosphate pyrophosphorylase (gtp) (NTPP2_1)
   GTP + H2O -> GMP + Diphosphate + H+  (cytosol)
   Genes: k141_23_19

37. Nucleoside triphosphate pyrophosphorylase (utp) (NTPP8_1)
   H2O + UTP -> Diphosphate + UMP + H+  (cytosol)
   Genes: k141_23_19

38. Nucleoside triphosphate pyrophosphorylase (itp) (NTPP9_1)
   H2O + ITP -> IMP + Diphosphate + H+  (cytosol)
   Genes: k141_23_19

39. Purine-nucleoside phosphorylase (Guanosine) (PUNP3_1)
   Guanosine + Phosphate -> Guanine + Alpha-D-Ribose 1-phosphate  (cytosol)
   Genes: k141_186_28

40. Pyrimidine-nucleoside phosphorylase (uracil) (PYNP2r_1)
   Phosphate + Uridine -> Alpha-D-Ribose 1-phosphate + Uracil  (cytosol)
   Genes: k141_186_30

41. UTP cytidine 5'-phosphotransferase (UCPP)
   Cytidine + UTP -> CMP + UDP + H+  (cytosol)
   Genes: k141_211_25

42. DCTP uridine 5'-phosphotransferase (UDCTPP)
   DCTP + Uridine -> DCDP + UMP + H+  (cytosol)
   Genes: k141_211_25

43. UTP uridine 5'-phosphotransferase (UDUPP)
   Uridine + UTP -> UDP + UMP + H+  (cytosol)
   Genes: k141_211_25

44. Uridine kinase (ATP:Uridine) (URIK1_1)
   ATP + Uridine -> ADP + UMP + H+  (cytosol)
   Genes: k141_211_25

45. Uridine kinase (GTP:Uridine) (URIK2_1)
   GTP + Uridine -> GDP + UMP + H+  (cytosol)
   Genes: k141_211_25

46. Uridine kinase (ITP:Uridine) (URIK3_1)
   ITP + Uridine -> IDP + UMP + H+  (cytosol)
   Genes: k141_211_25

47. ITP cytidine 5'-phosphotransferase (UUPP)
   Cytidine + ITP -> CMP + IDP + H+  (cytosol)
   Genes: k141_21_2

Genes: k141_250_6, k141_143_10, k141_143_11, k141_221_6, k141_237_6, k141_91_65, k141_211_25, k141_255_96, k141_254_181, k141_68_6, k141_186_28, k141_186_30, k141_287_26, k141_256_1, k141_272_40, k141_2_46, k141_23_19, k141_21_2